Arginine and proline metabolism in an organism or community that the file does not name
Subsystem of E. coli iJR904 (bioasp/meneco-pp), a genome-scale metabolic model of an organism or community that the file does not name. It holds 32 reactions.
The model file names no subsystems; reactions are grouped by the subsystem or pathway that their identifiers have in BiGG, VMH, KEGG or MetaCyc, so a group may be only a fragment of its pathway.

- N2-Acetyl-L-ornithine + H2O => Acetate + Ornithine in the cytosol. Acetylornithine deacetylase (EC 3.5.1.14, 3.5.1.16), no gene assigned.
- Carbamoyl phosphate + Ornithine <=> H+ + citr-L + Phosphate in the cytosol. Ornithine carbamoyltransferase (EC 2.1.3.3), no gene assigned.
- asp-L + ATP C10H12N5O13P3 + citr-L => H+ + Diphosphate + N(omega)-(L-Arginino)succinate + AMP C10H12N5O7P in the cytosol. Argininosuccinate synthase (EC 6.3.4.5), no gene assigned.
- N(omega)-(L-Arginino)succinate <=> arg-L + Fumarate in the cytosol. Argininosuccinate lyase (EC 4.3.2.1), no gene assigned.
- arg-L + H+ => CO2 + Agmatine in the cytosol. Arginine decarboxylase (EC 4.1.1.19), no gene assigned.
- H+ + Ornithine => Putrescine + CO2 in the cytosol. Ornithine Decarboxylase (EC 4.1.1.17), no gene assigned.
- 2-Oxoglutarate + Putrescine => glu-L + 4-Aminobutanal in the cytosol. Putrescine Transaminase (EC 2.6.1.29, 2.6.1.82), no gene assigned.
- 4-Aminobutanal + H2O + NAD+ => 2 H+ + 4-Aminobutanoate + NADH in the cytosol. Aminobutyraldehyde dehydrogenase (EC 1.2.1.-, 1.2.1.19, 1.2.1.3), no gene assigned.
- 4-Aminobutanoate + 2-Oxoglutarate => glu-L + Succinic semialdehyde in the cytosol. 4-aminobutyrate transaminase (EC 2.6.1.19), no gene assigned.
- Acetyl-CoA + glu-L => H+ + N-Acetyl-L-glutamate + CoA in the cytosol. N-acetylglutamate synthase (EC 2.3.1.1), no gene assigned.
- N-Acetyl-L-glutamate + ATP C10H12N5O13P3 => ADP C10H12N5O10P2 + N-Acetyl-L-glutamyl 5-phosphate in the cytosol. Acetylglutamate kinase (EC 2.7.2.8), no gene assigned.
- N-Acetyl-L-glutamate 5-semialdehyde + NADP+ + Phosphate <=> H+ + NADPH + N-Acetyl-L-glutamyl 5-phosphate in the cytosol. N-acetyl-g-glutamyl-phosphate reductase (EC 1.2.1.38), no gene assigned.
- N2-Acetyl-L-ornithine + 2-Oxoglutarate <=> glu-L + N-Acetyl-L-glutamate 5-semialdehyde in the cytosol. Acetylornithine transaminase (EC 2.6.1.11), no gene assigned.
- ATP C10H12N5O13P3 + glu-L => ADP C10H12N5O10P2 + L-Glutamate 5-phosphate in the cytosol. Glutamate 5-kinase (EC 2.7.2.11), no gene assigned.
- L-Glutamate 5-phosphate + H+ + NADPH => L-Glutamate 5-semialdehyde + NADP+ + Phosphate in the cytosol. Glutamate-5-semialdehyde dehydrogenase (EC 1.2.1.41), no gene assigned.
- L-Glutamate 5-semialdehyde => H+ + H2O + 1-Pyrroline-5-carboxylate in the cytosol. L-glutamate 5-semialdehyde dehydratase (spontaneous), no gene assigned.
- 1-Pyrroline-5-carboxylate + 2 H2O + NAD+ => H+ + glu-L + NADH in the cytosol. 1-pyrroline-5-carboxylate dehydrogenase (EC 1.2.1.88, 1.5.1.12), no gene assigned.
- H2O + NAD+ + Succinic semialdehyde => Succinate + 2 H+ + NADH in the cytosol. Succinate-semialdehyde dehydrogenase (NAD) (EC 1.2.1.16, 1.2.1.24), no gene assigned.
- H2O + NADP+ + Succinic semialdehyde => Succinate + 2 H+ + NADPH in the cytosol. Succinate-semialdehyde dehydrogenase (NADP) (EC 1.2.1.16, 1.2.1.79), no gene assigned.
- 2-Oxoglutarate + Ornithine => L-Glutamate 5-semialdehyde + glu-L in the cytosol. Ornithine transaminase (EC 2.6.1.13), no gene assigned.
- ATP C10H12N5O13P3 + CO2 + Ammonium => ADP C10H12N5O10P2 + 2 H+ + Carbamoyl phosphate in the cytosol. CBMK, no gene assigned.
- 2 ATP C10H12N5O13P3 + gln-L + H2O + Bicarbonate => 2 ADP C10H12N5O10P2 + 2 H+ + glu-L + Carbamoyl phosphate + Phosphate in the cytosol. Carbamoyl-phosphate synthase (glutamine-hydrolysing) (EC 6.3.5.5), no gene assigned.
- Glutathionylspermidine + H2O => Reduced glutathione + Spermidine in the cytosol. Glutathionylspermidine amidase (EC 3.5.1.-, 3.5.1.78), no gene assigned.
- Acetyl-CoA + Spermidine => H+ + N8-Acetylspermidine + CoA in the cytosol. Spermidine acetyltransferase (N8) (EC 2.3.1.57, 2.6.1.29), no gene assigned.
- 5-Methylthio-5-deoxy-D-ribulose 1-phosphate => H2O + 2,3-diketo-5-methylthio-1-phosphopentane in the cytosol. 5-Methylthio-5-deoxy-D-ribulose 1-phosphate dehydratase (EC 4.2.1.109), no gene assigned.
- 2,3-diketo-5-methylthio-1-phosphopentane + H2O + O2 => 2 H+ + 2-keto-4-methylthiobutyrate + Phosphate + Formate in the cytosol. 2,3-diketo-5-methylthio-1-phosphopentane degradation reaction, no gene assigned.
- 2,3-diketo-5-methylthio-1-phosphopentane + 3 H2O => 6 H+ + 2-keto-4-methylthiobutyrate + Phosphate + Formate in the cytosol. 2 3 diketo 5 methylthio 1 phosphopentane degradation reaction, no gene assigned.
- 5-Methylthioadenosine + H2O => Adenine + 5-Methylthio-D-ribose in the cytosol. Methylthioadenosine nucleosidase (EC 3.2.2.16, 3.2.2.9), no gene assigned.
- FAD + pro-L => H+ + FADH2 + 1-Pyrroline-5-carboxylate in the cytosol. Proline dehydrogenase (EC 1.5.-.-, 1.5.99.8), no gene assigned.
- 2 H2O + 2 H+ + N2-Succinyl-L-arginine => N2-Succinyl-L-ornithine + CO2 + 2 Ammonium in the cytosol. Succinylarginine dihydrolase (EC 3.5.3.23), no gene assigned.
- 2-Oxoglutarate + N2-Succinyl-L-ornithine => glu-L + N2-Succinyl-L-glutamate 5-semialdehyde in the cytosol. Succinylornithine transaminase (EC 2.6.1.81), no gene assigned.
- H2O + N2-Succinyl-L-glutamate => Succinate + glu-L in the cytosol. Succinylglutamate desuccinylase (EC 3.5.1.96), no gene assigned.